Arginine and proline metabolism in Bacillus amyloliquefaciens subsp. plantarum UCMB5036
Subsystem of Path2Models BMID000000142244, a genome-scale metabolic model of Bacillus amyloliquefaciens subsp. plantarum UCMB5036. It holds 43 reactions and 38 genes.
The model assigns no subsystems; reactions are grouped by the KEGG pathway of their KEGG reaction, so a group may be only a fragment of its pathway. Arrows are two-way because the pipeline did not curate directions.

- H(+) + L-glutamine zwitterion + ADP + phosphate <=> NH4(+) + ATP + L-glutamate in the intracellular. L-Glutamate:ammonia ligase (ADP-forming) (EC 6.3.1.2), encoded by BAM5036_1670 or BAM5036_0235 or BAM5036_1405.
- H2O + NAD(+) + L-glutamate <=> H(+) + NADH(2-) + NH4(+) + 2-oxoglutarate in the intracellular. L-glutamate:NAD+ oxidoreductase (deaminating) (EC 1.4.1.2, 1.4.1.3, 1.4.1.4), encoded by BAM5036_2038 or BAM5036_3429 or BAM5036_0882 or BAM5036_1796 or BAM5036_1797 or BAM5036_1979.
- L-ornithinium(1+) + 2-oxoglutarate <=> L-glutamic 5-semialdehyde zwitterion + L-glutamate in the intracellular. L-Ornithine:2-oxo-acid aminotransferase (EC 2.6.1.13), encoded by BAM5036_3644.
- H2O + L-glutamic 5-semialdehyde zwitterion + NAD(+) <=> 2 H(+) + NADH(2-) + L-glutamate in the intracellular. L-Glutamate 5-semialdehyde:NAD+ oxidoreductase (EC 1.5.1.12), encoded by BAM5036_0304 or BAM5036_3428.
- H2O + L-glutamine zwitterion <=> NH4(+) + L-glutamate in the intracellular. L-Glutamine amidohydrolase (EC 1.4.1.13, 1.4.7.1, 3.5.1.2, 3.5.1.38, 4.3.3.6, 6.3.5.4, 6.3.5.5), encoded by BAM5036_0235 or BAM5036_1405 or BAM5036_1670.
- 2 H2O + (S)-1-pyrroline-5-carboxylate + NAD(+) <=> H(+) + NADH(2-) + L-glutamate in the intracellular. (S)-1-pyrroline-5-carboxylate:NAD+ oxidoreductase (EC 1.5.1.-, 1.5.1.12), encoded by BAM5036_0304 or BAM5036_3428.
- 2 H2O + (S)-1-pyrroline-5-carboxylate + NADP(+) <=> H(+) + NADPH + L-glutamate in the intracellular. (S)-1-pyrroline-5-carboxylate:NADP+ oxidoreductase (EC 1.5.1.12), encoded by BAM5036_0304 or BAM5036_3428.
- H(+) + CoA + N-acetyl-L-glutamate(2-) <=> acetyl-CoA(4-) + L-glutamate in the intracellular. acetyl-CoA:L-glutamate N-acetyltransferase (EC 2.1.4.1, 2.3.1.1), encoded by BAM5036_1020.
- H(+) + N-acetylputrescinium + CoA <=> putrescine + acetyl-CoA(4-) in the intracellular. acetyl-CoA:putrescine N-acetyltransferase (EC 2.3.1.57), encoded by BAM5036_0531.
- H(+) + spermidine(3+) + 5'-S-methyl-5'-thioadenosine <=> putrescine + S-adenosylmethioninaminium in the intracellular. S-adenosylmethioninamine:putrescine 3-aminopropyltransferase (EC 2.5.1.16), encoded by BAM5036_3391.
- H(+) + S-adenosyl-L-methionine <=> CO(2) + S-adenosylmethioninaminium in the intracellular. S-adenosyl-L-methionine carboxy-lyase [(5-deoxy-5-adenosyl)(3-aminopropyl)methylsulfonium-forming] (EC 4.1.1.50), encoded by BAM5036_2545.
- H(+) + 5'-S-methyl-5'-thioadenosine + spermine(4+) <=> spermidine(3+) + S-adenosylmethioninaminium in the intracellular. S-adenosylmethioninamine:spermidine 3-aminopropyltransferase (EC 2.5.1.16, 2.5.1.22), encoded by BAM5036_3391.
- 2 H(+) + urea + H2O <=> CO(2) + 2 NH4(+) in the intracellular. Urea amidohydrolase (EC 3.5.1.5), encoded by BAM5036_3310 or BAM5036_3311 or BAM5036_3312.
- H2O + L-argininium(1+) <=> NH4(+) + L-citrulline zwitterion in the intracellular. L-Arginine iminohydrolase (EC 3.5.3.15, 3.5.3.6), encoded by BAM5036_0694.
- H(+) + diphosphate(3-) + AMP + (N(omega)-L-arginino)succinate(1-) <=> L-citrulline zwitterion + ATP + L-aspartate(1-) in the intracellular. L-Citrulline:L-aspartate ligase (AMP-forming) (EC 6.3.4.5), encoded by BAM5036_2579.
- H(+) + L-citrulline zwitterion + phosphate <=> L-ornithinium(1+) + carbamoyl phosphate(2-) in the intracellular. Carbamoyl-phosphate:L-ornithine carbamoyltransferase (EC 2.1.3.3), encoded by BAM5036_1025.
- H2O + L-argininium(1+) <=> L-ornithinium(1+) + urea in the intracellular. L-Arginine amidinohydrolase (EC 3.5.3.1), encoded by BAM5036_3642.
- H2O + N(2)-acetyl-L-ornithine zwitterion <=> L-ornithinium(1+) + acetate in the intracellular. N2-Acetyl-L-ornithine amidohydrolase (EC 3.5.1.14, 3.5.1.16), encoded by BAM5036_1454 or BAM5036_1886 or BAM5036_1020.
- L-ornithinium(1+) + N-acetyl-L-glutamate(2-) <=> N(2)-acetyl-L-ornithine zwitterion + L-glutamate in the intracellular. N2-Acetyl-L-ornithine:L-glutamate N-acetyltransferase (EC 2.3.1.35), encoded by BAM5036_1020 or BAM5036_1454 or BAM5036_1886.
- 2-oxoglutarate + 4-hydroxy-L-glutamate(1-) <=> L-glutamate + D-4-hydroxy-2-oxoglutarate in the intracellular. L-erythro-4-hydroxyglutamate:2-oxoglutarate aminotransferase (EC 2.6.1.1, 2.6.1.23), encoded by BAM5036_0882 or BAM5036_1979 or BAM5036_0891.
- 4-hydroxy-L-glutamate(1-) + oxaloacetate <=> D-4-hydroxy-2-oxoglutarate + D-aspartate(1-) in the intracellular. D-Aspartate:2-oxoglutarate aminotransferase (EC 2.6.1.21), encoded by BAM5036_0891 or BAM5036_0882 or BAM5036_1979.
- pyruvate + glyoxylate <=> D-4-hydroxy-2-oxoglutarate in the intracellular. D-4-Hydroxy-2-oxoglutarate glyoxylate-lyase (EC 4.1.1.3, 4.1.2.14, 4.1.3.16), encoded by BAM5036_1736.
- ATP + L-glutamate <=> L-gamma-glutamyl phosphate(2-) + ADP in the intracellular. ATP:L-glutamate 5-phosphotransferase (EC 2.7.2.11), encoded by BAM5036_1228 or BAM5036_1799.
- H(+) + L-gamma-glutamyl phosphate(2-) + NADPH <=> L-glutamic 5-semialdehyde zwitterion + NADP(+) + phosphate in the intracellular. L-glutamate-5-semialdehyde:NADP+ 5-oxidoreductase (phosphorylating) (EC 1.2.1.41), encoded by BAM5036_1229.
- H(+) + N-acetyl-L-gamma-glutamyl phosphate(3-) + NADPH <=> 2-acetamido-5-oxopentanoate + NADP(+) + phosphate in the intracellular. N-acetyl-L-glutamate-5-semialdehyde:NADP+ 5-oxidoreductase (phosphrylating) (EC 1.2.1.38), encoded by BAM5036_1019.
- 2 H(+) + (S)-1-pyrroline-5-carboxylate + NADPH <=> L-proline + NADP(+) in the intracellular. L-Proline:NADP+ 5-oxidoreductase (EC 1.5.1.2), encoded by BAM5036_1800 or BAM5036_2117 or BAM5036_0303 or BAM5036_2909.
- H(+) + H(+) + NADPH + 1-pyrroline-3-hydroxy-5-carboxylate <=> NADP(+) + trans-4-hydroxy-L-proline zwitterion in the intracellular. trans-4-Hydroxy-L-proline:NADP+ 5-oxidoreductase (EC 1.5.1.12, 1.5.1.2), encoded by BAM5036_1800 or BAM5036_2117.
- H(+) + H(+) + NADH(2-) + 1-pyrroline-3-hydroxy-5-carboxylate <=> NAD(+) + trans-4-hydroxy-L-proline zwitterion in the intracellular. trans-4-Hydroxy-L-proline:NAD+ 5-oxidoreductase (EC 1.5.1.12, 1.5.1.2), encoded by BAM5036_1800 or BAM5036_2117.
- H(+) + FADH2 + 1-pyrroline-3-hydroxy-5-carboxylate <=> trans-4-hydroxy-L-proline zwitterion + FAD in the intracellular. trans-4-Hydroxy-L-proline:(acceptor) oxidoreductase (EC 1.5.-.-, 1.5.1.12, 1.5.99.8), encoded by BAM5036_1800 or BAM5036_2117.
- H(+) + H(+) + NADH(2-) + (S)-1-pyrroline-5-carboxylate <=> L-proline + NAD(+) in the intracellular. L-Proline:NAD+ 5-oxidoreductase (EC 1.5.1.2, 1.5.99.8), encoded by BAM5036_1800 or BAM5036_2117 or BAM5036_0303 or BAM5036_2909.
- 2 H2O + NAD(+) + 1-pyrroline-3-hydroxy-5-carboxylate <=> H(+) + NADH(2-) + 4-hydroxy-L-glutamate(1-) in the intracellular. L-1-Pyrroline-3-hydroxy-5-carboxylate:NAD+ oxidoreductase (EC 1.5.1.-, 1.5.1.12), encoded by BAM5036_0304 or BAM5036_3428.
- 2 H2O + NADP(+) + 1-pyrroline-3-hydroxy-5-carboxylate <=> H(+) + 4-hydroxy-L-glutamate(1-) + NADPH in the intracellular. L-1-Pyrroline-3-hydroxy-5-carboxylate:NADP+ oxidoreductase (EC 1.5.1.12), encoded by BAM5036_0304 or BAM5036_3428.
- H2O + L-4-hydroxyglutamate semialdehyde + NAD(+) <=> 2 H(+) + NADH(2-) + 4-hydroxy-L-glutamate(1-) in the intracellular. L-erythro-4-Hydroxyglutamate:NAD+ oxidoreductase (EC 1.5.1.12, 1.5.99.8), encoded by BAM5036_0304 or BAM5036_3428 or BAM5036_0303 or BAM5036_2909.
- H(+) + AH2 + (S)-1-pyrroline-5-carboxylate <=> L-proline + an oxidized electron acceptor in the intracellular. L-proline:(acceptor) oxidoreductase (EC 1.5.99.8), encoded by BAM5036_0303 or BAM5036_2909 or BAM5036_1800 or BAM5036_2117.
- H(+) + dioxygen + NADPH + L-argininium(1+) <=> H(+) + N(omega)-hydroxyarginine + H2O + NADP(+) in the intracellular. L-Arginine,NADPH:oxygen oxidoreductase (N-(omega)-hydroxyarginine-forming) (EC 1.14.13.165, 1.14.13.39), encoded by BAM5036_0694.
- H(+) + 2 H2O + 2 L-citrulline zwitterion + 2 nitric oxide + NADP(+) <=> 2 H(+) + 2 N(omega)-hydroxyarginine + 2 dioxygen + NADPH in the intracellular. N-(omega)-Hydroxyarginine,NADPH:oxygen oxidoreductase (nitric-oxide-forming) (EC 1.14.13.165, 1.14.13.39), encoded by BAM5036_0694.
- 4 H2O + 2 L-citrulline zwitterion + 2 nitric oxide + 3 NADP(+) <=> H(+) + 4 dioxygen + 3 NADPH + 2 L-argininium(1+) in the intracellular. L-Arginine,NADPH:oxygen oxidoreductase (nitric-oxide-forming) (EC 1.14.13.165, 1.14.13.39), encoded by BAM5036_0694.
- L-argininium(1+) + fumarate(2-) <=> (N(omega)-L-arginino)succinate(1-) in the intracellular. 2-(Nomega-L-arginino)succinate arginine-lyase (fumarate-forming) (EC 4.3.2.1), encoded by BAM5036_2578.
- H2O + NADP(+) + L-glutamate <=> H(+) + NH4(+) + 2-oxoglutarate + NADPH in the intracellular. L-Glutamate:NADP+ oxidoreductase (deaminating) (EC 1.4.1.13, 1.4.1.2, 1.4.1.3, 1.4.1.4), encoded by BAM5036_0882 or BAM5036_1796 or BAM5036_1797 or BAM5036_1979 or BAM5036_2038 or BAM5036_3429.
- H2O + N-acetyl-L-citrullinate <=> L-citrulline zwitterion + acetate in the intracellular. N-acetyl-L-citrulline amidohydrolase (EC 3.5.1.16, 3.5.1.-), encoded by BAM5036_1454 or BAM5036_1886.
- putrescine + acetate <=> N-acetylputrescinium + H2O in the intracellular. N-Acetylputrescine acetylhydrolase (EC 3.5.1.62), encoded by BAM5036_0531.
- H2O + agmatinium(2+) <=> urea + putrescine in the intracellular. Agmatine amidinohydrolase (EC 3.5.3.11), encoded by BAM5036_3390.
- ATP + N-acetyl-L-glutamate(2-) <=> N-acetyl-L-gamma-glutamyl phosphate(3-) + ADP in the intracellular. ATP:N-acetyl-L-glutamate 5-phosphotransferase (EC 2.7.2.8), encoded by BAM5036_1021.